Methionine and cysteine metabolism in Streptococcus pneumoniae GA52612
Subsystem of AGORA2 Streptococcus pneumoniae GA52612, a genome-scale metabolic model of Streptococcus pneumoniae GA52612, version 2.01. It holds 20 reactions and 23 genes.

1. Methyltransferase (5MTHCYST), EC 2.1.1.-
   5 Methyltetrahydropteroyltri L glutamate + S-Adenosyl-L-homocysteine + proton <=> S-Adenosyl-L-methionine + Tetrahydropteroyltri L glutamate  (cytosol)
   Genes: CN19_RS05650

2. S-adenosylhomocysteine nucleosidase reversible (AHCYSNS_r), EC 3.2.2.9
   S-Adenosyl-L-homocysteine + Water <=> Adenine + S-Ribosyl-L-homocysteine  (cytosol)
   Genes: CN19_RS07510 and CN19_RS07510

3. S-ribosylhomocysteine cleavage enzyme (RHCCE), EC 4.4.1.21
   S-Ribosyl-L-homocysteine => 4,5-dihydroxy-2,3-pentanedione + L-homocysteine  (cytosol)
   Genes: CN19_RS04600

4. O-Acetyl-L-homoserine acetate-lyase (AHSERL3), EC 2.5.1.49
   O-Acetyl-L-homoserine + Reduced thioredoxin + thiosulfate(2-) <=> Acetate + proton + L-homocysteine + Sulfite + Oxidized thioredoxin  (cytosol)
   Genes: CN19_RS14305 or CN19_RS07720

5. cysteine synthase (Thiosulfate) (CYSS3r), EC 2.5.1.47
   O-Acetyl-L-serine + Reduced thioredoxin + thiosulfate(2-) <=> Acetate + L-cysteine + proton + Sulfite + Oxidized thioredoxin  (cytosol)
   Genes: CN19_RS13345

6. Cysteine Desulfhydrase (CYSDS), EC 4.4.1.1
   L-cysteine + Water => Hydrogen sulfide + Ammonium + Pyruvate  (cytosol)
   Genes: CN19_RS06050

7. O-acetylhomoserine (thiol)-lyase (AHSERL2), EC 2.5.1.49
   O-Acetyl-L-homoserine + Hydrogen sulfide => Acetate + proton + L-homocysteine  (cytosol)
   Genes: 760858.3.954.peg or 760858.3.955.peg

8. Cystathionine Beta-Synthase (CYSTS), EC 4.2.1.22
   L-homocysteine + L-serine => L-cystathionine + Water  (cytosol)
   Genes: 760858.3.2099_5.peg

9. cystathionine b-lyase (CYSTL), EC 4.4.1.8
   L-cystathionine + Water => L-homocysteine + Ammonium + Pyruvate  (cytosol)
   Genes: 760858.3.1273_18.peg or 760858.3.609_18.peg

10. 5 methyltetrahydropteroyltriglutamate homocysteine S methyltransferase (MTHPTGHM), EC 2.1.1.14
   5 Methyltetrahydropteroyltri L glutamate + L-homocysteine => L-methionine + Tetrahydropteroyltri L glutamate  (cytosol)
   Genes: 760858.3.522_18.peg

11. Methionine Adenosyltransferase (METAT), EC 2.5.1.6
   ATP + Water + L-methionine => S-Adenosyl-L-methionine + hydrogenphosphate + Diphosphate  (cytosol)
   Genes: CN19_RS06425

12. L-methionine-S-oxide reductase, reversible (METSOXR1r), EC 1.8.4.13, 1.8.4.14
   L-Methionine Sulfoxide + Reduced thioredoxin <=> Water + L-methionine + Oxidized thioredoxin  (cytosol)
   Genes: CN19_RS08520 or CN19_RS05985

13. O-succinylhomoserine lyase reversible (SHSL1r), EC 4.2.99.9
   L-cysteine + O-Succinyl-L-homoserine <=> L-cystathionine + proton + Succinate  (cytosol)
   Genes: CN19_RS09215

14. cysteine synthase (CYSS), EC 2.5.1.47
   O-Acetyl-L-serine + Hydrogen sulfide => Acetate + L-cysteine + proton  (cytosol)
   Genes: 760858.3.2099_5.peg

15. O-Acetyl-L-homoserine succinate-lyase (adding cysteine) (METB1), EC 2.5.1.48
   O-Acetyl-L-homoserine + L-cysteine => Acetate + L-cystathionine + proton  (cytosol)
   Genes: 760858.3.1274.peg

16. O-succinylhomoserine lyase (H2S), irreversible (SHSL2), EC 4.2.99.9
   Hydrogen sulfide + O-Succinyl-L-homoserine => proton + L-homocysteine + Succinate  (cytosol)
   Genes: CN19_RS07720 or CN19_RS14305

17. homoserine O-succinyltransferase (HSST), EC 2.3.1.46
   L-homoserine + Succinyl-CoA => Coenzyme A + O-Succinyl-L-homoserine  (cytosol)
   Genes: 760858.3.1326.peg

18. O-succinylhomoserine lyase (elimination) (SHSL4)
   Water + O-Succinyl-L-homoserine => 2-Oxobutanoate + proton + Ammonium + Succinate  (cytosol)
   Genes: CN19_RS09215

19. Serine acetyltransferase (EC 2.3.1.30) (SERATi)
   Acetyl-CoA + L-serine => O-Acetyl-L-serine + Coenzyme A  (cytosol)
   Genes: 760858.3.1976_3.peg or 760858.3.525_1.peg

20. L-Serine Ammonia-Lyase Ec:4.3.1.17 (r0060)
   L-serine => Ammonium + Pyruvate  (cytosol)
   Genes: CN19_RS03605 and CN19_RS03610

Genes: CN19_RS05650, CN19_RS07510, 760858.3.954.peg, 760858.3.955.peg, CN19_RS14305, CN19_RS07720, CN19_RS06050, 760858.3.2099_5.peg, CN19_RS13345, 760858.3.1273_18.peg, 760858.3.609_18.peg, 760858.3.1326.peg, CN19_RS06425, 760858.3.1274.peg, CN19_RS08520, CN19_RS05985, 760858.3.522_18.peg, CN19_RS04600, 760858.3.1976_3.peg, 760858.3.525_1.peg, CN19_RS09215, CN19_RS03605, CN19_RS03610